Generated by homology with MetaCyc database (JunGeng/Microbiota-D3): ethanolamine utilization
Organism: Lactobacillus ultunensis DSM 16047
4 reactions and 5 genes.

1. alcohol dehydrogenase;ethanol dehydrogenase;NAD-dependent alcohol dehydrogenase;ethanol:NAD+ oxidoreductase (ALCOHOL-DEHYDROG-RXN), EC 1.1.1.1
   ethanol + NAD+ ⇌ acetaldehyde + NADH + H+  (system)
   Genes: WP_007125007.1
   Rhea 25293; KEGG R00754

2. acetaldehyde dehydrogenase (acylating);acetaldehyde dehydrogenase (acetylating);acylating aldehyde dehydrogenase (ACETALD-DEHYDROG-RXN), EC 1.2.1.10
   acetaldehyde + CoA + NAD+ ⇌ acetyl-CoA + NADH + H+  (system)
   Genes: WP_007125007.1
   Rhea 23291; KEGG R00228

3. phosphate acetyltransferase;phosphotransacetylase (PHOSACETYLTRANS-RXN), EC 2.3.1.8
   acetyl-CoA + phosphate ⇌ acetyl phosphate + CoA  (system)
   Genes: WP_007125267.1
   Rhea 19524; KEGG R00230

4. acetate kinase (ACETATEKIN-RXN), EC 2.7.2.1
   acetate + ATP ⇌ acetyl phosphate + ADP  (system)
   Genes: WP_007125009.1 or WP_007125973.1 or WP_040529359.1
   Rhea 11355; KEGG R00315

Genes: WP_007125007.1, WP_007125009.1, WP_007125973.1, WP_040529359.1, WP_007125267.1